One subsystem of Staphylococcus aureus subsp. aureus Mu50 (ModelSEED/ProjectNotebooks), a genome-scale metabolic model of Staphylococcus aureus subsp. aureus Mu50: 3 reactions and 3 genes.
The model file names no subsystems; reactions are grouped by the subsystem or pathway that their identifiers have in BiGG, VMH, KEGG or MetaCyc, so a group may be only a fragment of its pathway.

reaction | equation | compartment | EC | gene rule | PMID
6-Amino-2-oxohexanoate cyclation | 2-Oxo-6-aminocaproate → delta1-Piperideine-2-carboxylate + H+ + H2O | cytosol | - | none (spontaneous) | -
L-Lysine carboxy-lyase | H+ + L-Lysine → CO2 + Cadaverine | cytosol | 4.1.1.18 | peg_481 | -
Butanoyl-CoA:(acceptor) 2,3-oxidoreductase | H+ + Crotonyl-CoA + NADH → NAD + Butyryl-CoA | cytosol | 1.3.1.44, 1.3.8.1 | peg_2285 or peg_175 | -

Subsystem: Lysine degradation